Path2Models BMID000000142632: Fatty acid elongation
Organism: Haemophilus influenzae (strain R2846 / 12)
1 reaction and 4 genes.
The model assigns no subsystems; reactions are grouped by the KEGG pathway of their KEGG reaction, so a group may be only a fragment of its pathway. Arrows are two-way because the pipeline did not curate directions.

1. Palmitoyl-CoA hydrolase, EC 3.1.2.2, 3.1.2.22
   H2O + palmitoyl-CoA ⇌ H(+) + palmitate + CoA  (intracellular)
   Genes: R2846_1500 or R2846_0570 or R2846_0188 or R2846_0645

Genes: R2846_1500, R2846_0570, R2846_0188, R2846_0645